Pyrimidine catabolism in Pseudomonas fluorescens F113
Subsystem of EMBL GEMs Pseudomonas fluorescens F113, a genome-scale metabolic model of Pseudomonas fluorescens F113. It holds 3 reactions and 2 genes.
The model file names no subsystems; reactions are grouped by the subsystem or pathway that their identifiers have in BiGG, VMH, KEGG or MetaCyc, so a group may be only a fragment of its pathway.

- 5,6-dihydrouracil + H2O -> H+ + N-Carbamoyl-beta-alanine in the cytosol. Dihydropyrimidinase (5,6-dihydrouracil) (EC 3.5.2.2), no gene assigned.
- 2 H+ + H2O + N-Carbamoyl-beta-alanine -> Beta-Alanine + CO2 + Ammonium in the cytosol. B-ureidopropionase (EC 3.5.1.6), encoded by WP_014337858.1.
- 5,6-dihydrouracil + NADP+ <-> H+ + NADPH + Uracil in the cytosol. Dihydrouracil dehydrogenase (NADP) (EC 1.3.1.2), encoded by preA.